Anthocyanin biosynthesis in Companilactobacillus paralimentarius
Subsystem of Lactobacillus paralimentarius DSM 13961 = JCM 10707 (Tjmoutinho/Lactobacillus), a genome-scale metabolic model of Companilactobacillus paralimentarius. It holds 6 reactions and 1 gene.
The model file names no subsystems; reactions are grouped by the subsystem or pathway that their identifiers have in BiGG, VMH, KEGG or MetaCyc, so a group may be only a fragment of its pathway.

1. hydroxycinnamoyl-CoA:anthocyanidin 3,5-diglucoside 5-O-glucoside-6'''-O-hydroxycinnamoyltransferase, EC 2.3.1.153
   4-Coumaroyl-CoA + Pelargonin <=> CoA + Pelargonidin 3-O-beta-D-glucoside 5-O-(6-coumaroyl-beta-D-glucoside)  (cytosol)
   Genes: 1423765_._4_._peg_._677

2. hydroxycinnamoyl-CoA:anthocyanidin 3,5-diglucoside 5-O-glucoside-6'''-O-hydroxycinnamoyltransferase, EC 2.3.1.153
   Caffeoyl-CoA + Cyanin <=> CoA + Cyanidin 3-glucoside 5-caffeoylglucoside  (cytosol)
   Genes: 1423765_._4_._peg_._677

3. hydroxycinnamoyl-CoA:anthocyanidin 3,5-diglucoside 5-O-glucoside-6'''-O-hydroxycinnamoyltransferase, EC 2.3.1.153
   Caffeoyl-CoA + Delphin <=> CoA + Delphinidin 3-glucoside 5-caffoyl-glucoside  (cytosol)
   Genes: 1423765_._4_._peg_._677

4. hydroxycinnamoyl-CoA:anthocyanidin 3,5-diglucoside 5-O-glucoside-6'''-O-hydroxycinnamoyltransferase, EC 2.3.1.153
   4-Coumaroyl-CoA + Delphin <=> CoA + Delphinidin 3-O-beta-D-glucoside 5-O-(6-coumaroyl-beta-D-glucoside)  (cytosol)
   Genes: 1423765_._4_._peg_._677

5. hydroxycinnamoyl-CoA:anthocyanidin 3,5-diglucoside 5-O-glucoside-6'''-O-hydroxycinnamoyltransferase, EC 2.3.1.153
   Caffeoyl-CoA + Pelargonin <=> CoA + Pelargonidin 3-glucoside 5-caffeoylglucoside  (cytosol)
   Genes: 1423765_._4_._peg_._677

6. hydroxycinnamoyl-CoA:anthocyanidin 3,5-diglucoside 5-O-glucoside-6'''-O-hydroxycinnamoyltransferase, EC 2.3.1.153
   4-Coumaroyl-CoA + Cyanin <=> CoA + Cyanidin 3-O-beta-D-glucoside 5-O-(6-coumaroyl-beta-D-glucoside)  (cytosol)
   Genes: 1423765_._4_._peg_._677